Lactobacillus reuteri strain TMW1.656 (Tjmoutinho/Lactobacillus): Phenylalanine metabolism
Organism: Limosilactobacillus reuteri
3 reactions and 4 genes.
The model file names no subsystems; reactions are grouped by the subsystem or pathway that their identifiers have in BiGG, VMH, KEGG or MetaCyc, so a group may be only a fragment of its pathway.

1. 2-phenylacetamide amidohydrolase, EC 3.5.1.4
   H2O + H+ + 2-Phenylacetamide <=> NH3 + PACT  (cytosol)
   Genes: 1598__SBML_DOT[SBML_DOT__peg_._166

2. acetaldehyde:NAD+ oxidoreductase (CoA-acetylating), EC 1.2.1.10
   NAD + CoA + Acetaldehyde <=> NADH + Acetyl-CoA + H+  (cytosol)
   Genes: 1598__SBML_DOT[SBML_DOT__peg_._137 or 1598__SBML_DOT[SBML_DOT__peg_._138

3. (S)-3-hydroxyacyl-CoA:NAD+ oxidoreductase, EC 1.1.1.157, 1.1.1.35
   NAD + 4 H+ + (3S)-3-Hydroxyadipyl-CoA <=> NADH + 3-Oxoadipyl-CoA  (cytosol)
   Genes: 1598__SBML_DOT[SBML_DOT__peg_._1877 or 1598__SBML_DOT[SBML_DOT__peg_._1877

Genes: 1598__SBML_DOT[SBML_DOT__peg_._166, 1598__SBML_DOT[SBML_DOT__peg_._137, 1598__SBML_DOT[SBML_DOT__peg_._138, 1598__SBML_DOT[SBML_DOT__peg_._1877